Pathway: Biosynthesis of secondary metabolites - Parvibaculum lavamentivorans (part 2 of 3)
KEGG pathway pla01110
Organism: Parvibaculum lavamentivorans (Prokaryotes > Bacteria > Alphaproteobacteria > Parvibaculum)
Projected from a reference pathway through KEGG orthologs, so not all of it need apply to this organism.

Siroheme biosynthesis, glutamyl-tRNA => siroheme (module M00846, partly present):
Step 8: Sirohydrochlorin <=> Siroheme. Reaction R02864. No gene is listed for this step.

Ornithine-ammonia cycle (module M00978, partly present):
Step 1: Ammonia <=> L-Glutamine. ATP + L-Glutamate + Ammonia <=> ADP + Orthophosphate + L-Glutamine (R00253, EC 6.3.1.2). Catalysed by glutamine synthetase: Plav_0955, Plav_1297, Plav_1637, Plav_2717, Plav_2794, Plav_3244.
Step 2: L-Glutamine <=> Carbamoyl phosphate. 2 ATP + L-Glutamine + HCO3- + H2O <=> 2 ADP + Orthophosphate + L-Glutamate + Carbamoyl phosphate (R00575, EC 6.3.5.5). Catalysed by carbamoyl-phosphate synthase large subunit: Plav_2313; carbamoyl-phosphate synthase small subunit: Plav_2314.
Step 3: Carbamoyl phosphate <=> L-Citrulline. Carbamoyl phosphate + L-Ornithine <=> Orthophosphate + L-Citrulline (R01398, EC 2.1.3.3). Catalysed by ornithine carbamoyltransferase: Plav_0403.
Step 4: L-Citrulline <=> N-(L-Arginino)succinate. ATP + L-Citrulline + L-Aspartate <=> AMP + Diphosphate + N-(L-Arginino)succinate (R01954, EC 6.3.4.5). Catalysed by argininosuccinate synthase: Plav_1377.
Step 5: N-(L-Arginino)succinate <=> L-Arginine. N-(L-Arginino)succinate <=> Fumarate + L-Arginine (R01086, EC 4.3.2.1). Catalysed by argininosuccinate lyase: Plav_1602.
Step 6: L-Arginine <=> CO2 + Ammonia. Reaction R13308. No gene is listed for this step.

Trehalose biosynthesis, D-glucose-1P => trehalose (module M00565, partly present):
Step 1: D-Glucose 1-phosphate <=> ADP-glucose. Reaction R00948. No gene is listed for this step.
Step 2: ADP-glucose <=> Amylose. Reaction R02421. No gene is listed for this step.
Step 3: Amylose <=> Starch (R02110, EC 2.4.1.18). Catalysed by 1,4-alpha-glucan branching enzyme: Plav_0542.
Step 4: Starch <=> Maltodextrin. Starch + n H2O <=> (n+1) Maltodextrin (R11261, EC 3.2.1.68). Catalysed by isoamylase: Plav_0543.
Step 5: Maltodextrin <=> 1-alpha-D-[(1->4)-alpha-D-Glucosyl](n-1)-alpha-D-glucopyranoside (R01824, EC 5.4.99.15). Catalysed by (1->4)-alpha-D-glucan 1-alpha-D-glucosylmutase: Plav_0546.
Step 6: 1-alpha-D-[(1->4)-alpha-D-Glucosyl](n-1)-alpha-D-glucopyranoside <=> alpha,alpha-Trehalose. 1-alpha-D-[(1->4)-alpha-D-Glucosyl](n-1)-alpha-D-glucopyranoside + H2O <=> alpha,alpha-Trehalose + Maltodextrin (R11256, EC 3.2.1.141). Catalysed by maltooligosyltrehalose trehalohydrolase: Plav_0544.

Pantothenate biosynthesis, valine/L-aspartate => pantothenate (module M00119, partly present):
Step 1: L-Valine <=> 3-Methyl-2-oxobutanoic acid. Reaction R01214 (Plav_1562, Plav_2271), as in step 5 of module M00019.
Step 2: 3-Methyl-2-oxobutanoic acid <=> 2-Dehydropantoate. 5,10-Methylenetetrahydrofolate + 3-Methyl-2-oxobutanoic acid + H2O <=> Tetrahydrofolate + 2-Dehydropantoate (R01226, EC 2.1.2.11). Catalysed by 3-methyl-2-oxobutanoate hydroxymethyltransferase: Plav_3495.
Step 3: 2-Dehydropantoate <=> (R)-Pantoate. Reaction R02472. No gene is listed for this step.
Step 4: New starting compound: L-Aspartate <=> beta-Alanine. Reaction R00489. No gene is listed for this step.
Step 5: (R)-Pantoate + beta-Alanine <=> Pantothenate. ATP + (R)-Pantoate + beta-Alanine <=> AMP + Diphosphate + Pantothenate (R02473, EC 6.3.2.1). Catalysed by pantoate--beta-alanine ligase: Plav_2791.

dTDP-L-Rha biosynthesis, Glc-1P => dTDP-L-Rha (module M00793, partly present):
Step 1: D-Glucose 1-phosphate <=> dTDP-glucose. dTTP + D-Glucose 1-phosphate <=> Diphosphate + dTDP-glucose (R02328, EC 2.7.7.24). Catalysed by glucose-1-phosphate thymidylyltransferase: Plav_3308.
Step 2: dTDP-glucose <=> dTDP-4-oxo-6-deoxy-D-glucose. dTDP-glucose <=> dTDP-4-oxo-6-deoxy-D-glucose + H2O (R06513, EC 4.2.1.46). Catalysed by dTDP-glucose 4,6-dehydratase: Plav_3306.
Step 3: dTDP-4-oxo-6-deoxy-D-glucose <=> dTDP-4-dehydro-beta-L-rhamnose (R06514, EC 5.1.3.13). Catalysed by dTDP-4-dehydrorhamnose 3,5-epimerase: Plav_3305, Plav_3351.
Step 4: dTDP-4-dehydro-beta-L-rhamnose <=> dTDP-L-rhamnose. Reaction R02777. No gene is listed for this step.

C10-C20 isoprenoid biosynthesis, bacteria (module M00364, partly present):
Step 1: Dimethylallyl diphosphate + Isopentenyl diphosphate <=> Geranyl diphosphate. Dimethylallyl diphosphate + Isopentenyl diphosphate <=> Diphosphate + Geranyl diphosphate (R01658, EC 2.5.1.1). Catalysed by farnesyl diphosphate synthase: Plav_0780.
Step 2: Geranyl diphosphate + Isopentenyl diphosphate <=> trans,trans-Farnesyl diphosphate. Geranyl diphosphate + Isopentenyl diphosphate <=> Diphosphate + trans,trans-Farnesyl diphosphate (R02003, EC 2.5.1.10). Catalysed by farnesyl diphosphate synthase: Plav_0780.
Step 3: trans,trans-Farnesyl diphosphate + Isopentenyl diphosphate <=> Geranylgeranyl diphosphate. Reaction R02061. No gene is listed for this step.

Tyrosine biosynthesis, chorismate => arogenate => tyrosine (module M00040, partly present):
Step 1: Chorismate <=> Prephenate (R01715, EC 5.4.99.5). Catalysed by chorismate mutase / prephenate dehydratase: Plav_1582.
Step 2: Prephenate <=> L-Arogenate. Reaction R01731. No gene is listed for this step.
Step 3: L-Arogenate <=> L-Tyrosine. L-Arogenate + NAD+ <=> L-Tyrosine + CO2 + NADH + H+ (R00732, EC 1.3.1.43). Catalysed by cyclohexadieny/prephenate dehydrogenase: Plav_1584.

Further reactions:
* 7,9,12-Octaketide intermediate 3 <=> Octaketide bicyclic intermediate. 7,9,12-Octaketide intermediate 3 <=> Octaketide bicyclic intermediate + H2O (R09305, EC 4.-.-.-). Catalysed by cyclase: Plav_1652.
* 3-Oxo-OPC8-CoA <=> OPC6-CoA. OPC6-CoA + Acetyl-CoA <=> CoA + 3-Oxo-OPC8-CoA (R07891, EC 2.3.1.16). Catalysed by acetyl-CoA acyltransferase: Plav_0494, Plav_1545.
* 3-Oxo-OPC6-CoA <=> OPC4-CoA. OPC4-CoA + Acetyl-CoA <=> CoA + 3-Oxo-OPC6-CoA (R07895, EC 2.3.1.16). Catalysed by acetyl-CoA acyltransferase: Plav_0494, Plav_1545.
* 3-Oxo-OPC4-CoA <=> (+)-7-Isojasmonic acid CoA. (+)-7-Isojasmonic acid CoA + Acetyl-CoA <=> CoA + 3-Oxo-OPC4-CoA (R07899, EC 2.3.1.16). Catalysed by acetyl-CoA acyltransferase: Plav_0494, Plav_1545.
* Geranylgeranyl diphosphate <=> Prephytoene diphosphate. 2 Geranylgeranyl diphosphate <=> Diphosphate + Prephytoene diphosphate (R02065, EC 2.5.1.32). Catalysed by 15-cis-phytoene synthase: Plav_3040.
* Prephytoene diphosphate <=> 15-cis-Phytoene. Prephytoene diphosphate <=> Diphosphate + 15-cis-Phytoene (R04218, EC 2.5.1.32). Catalysed by 15-cis-phytoene synthase: Plav_3040.
* Acetyl-CoA <=> Acetoacetyl-CoA. 2 Acetyl-CoA <=> CoA + Acetoacetyl-CoA (R00238, EC 2.3.1.16, 2.3.1.9). Catalysed by acetyl-CoA C-acetyltransferase: Plav_0090, Plav_0359, Plav_0464, Plav_1573, Plav_1757, Plav_2783, Plav_3070, Plav_3240; acetyl-CoA acyltransferase: Plav_0494, Plav_1545.
* trans-Anhydromevalonate 5-phosphate <=> Isopentenyl phosphate. trans-Anhydromevalonate 5-phosphate <=> Isopentenyl phosphate + CO2 (R12895, EC 4.1.1.126). Catalysed by flavin prenyltransferase: Plav_2081.
* 2-Phosphoglycolate <=> Glycolate. 2-Phosphoglycolate + H2O <=> Glycolate + Orthophosphate (R01334, EC 3.1.3.18). Catalysed by phosphoglycolate phosphatase: Plav_1089, Plav_2676, Plav_2768.
* Glycine <=> L-Serine. 5,10-Methylenetetrahydrofolate + Glycine + H2O <=> Tetrahydrofolate + L-Serine (R00945, EC 2.1.2.1). Catalysed by glycine hydroxymethyltransferase: Plav_0608, Plav_2908.
* Hydroxypyruvate <=> D-Glycerate. D-Glycerate + NAD+ <=> Hydroxypyruvate + NADH + H+ (R01388, EC 1.1.1.26). Catalysed by glyoxylate reductase: Plav_3643.
* Glycine <=> Ammonia. Glycine + Tetrahydrofolate + NAD+ <=> 5,10-Methylenetetrahydrofolate + Ammonia + CO2 + NADH + H+ (R01221, EC 1.4.1.27). Catalysed by glycine cleavage system P protein (glycine dehydrogenase) subunit 1: Plav_0690; glycine cleavage system P protein (glycine dehydrogenase) subunit 2: Plav_0691; dihydrolipoyl dehydrogenase: Plav_1456, Plav_3138; glycine cleavage system T protein (aminomethyltransferase): Plav_0688, Plav_0949; glycine cleavage system H protein: Plav_0689.
* Demethylmenaquinol <=> Menaquinol. Demethylmenaquinol + S-Adenosyl-L-methionine <=> Menaquinol + S-Adenosyl-L-homocysteine (R09736, EC 2.1.1.163). Catalysed by demethylmenaquinone methyltransferase / 2-methoxy-6-polyprenyl-1,4-benzoquinol methylase: Plav_3658.
* 3,4-Dihydroxy-L-phenylalanine <=> 4,5-seco-Dopa. 3,4-Dihydroxy-L-phenylalanine + Oxygen <=> 4,5-seco-Dopa (R08836, EC 1.13.11.-). Catalysed by 4,5-DOPA dioxygenase extradiol: Plav_0983.
* D-Fructose 6-phosphate <=> D-Mannose 6-phosphate. D-Mannose 6-phosphate <=> D-Fructose 6-phosphate (R00772, EC 5.3.1.8). Catalysed by mannose-1-phosphate guanylyltransferase / mannose-6-phosphate isomerase: Plav_1927.
* D-Mannose 6-phosphate <=> D-Mannose 1-phosphate (R01818, EC 5.4.2.8). Catalysed by phosphomannomutase / phosphoglucomutase: Plav_1053.
* D-Mannose 1-phosphate <=> GDP-mannose. GTP + D-Mannose 1-phosphate <=> Diphosphate + GDP-mannose (R00885, EC 2.7.7.13). Catalysed by mannose-1-phosphate guanylyltransferase / mannose-6-phosphate isomerase: Plav_1927.
* Glycine <=> 5-Aminolevulinate. Succinyl-CoA + Glycine <=> 5-Aminolevulinate + CoA + CO2 (R00830, EC 2.3.1.37). Catalysed by 5-aminolevulinate synthase: Plav_2905.
* Anthraniloyl-CoA <=> 2-Methylquinolin-4-ol. Anthraniloyl-CoA + 2 Malonyl-CoA <=> 2-Methylquinolin-4-ol + 3 CO2 + 3 CoA (R12049, EC 2.3.1.-). Catalysed by acyl carrier protein: Plav_1488, Plav_1489, Plav_3358.
* Indoleglycerol phosphate <=> Indole. Indoleglycerol phosphate <=> Indole + D-Glyceraldehyde 3-phosphate (R02340, EC 4.2.1.20). Catalysed by tryptophan synthase alpha chain: Plav_0142; tryptophan synthase beta chain: Plav_0143.
* L-Methionine <=> S-Adenosyl-L-methionine. Orthophosphate + Diphosphate + S-Adenosyl-L-methionine <=> ATP + L-Methionine + H2O (R00177, EC 2.5.1.6). Catalysed by S-adenosylmethionine synthetase: Plav_3623.
* Prephenate <=> Phenylpyruvate. Prephenate <=> Phenylpyruvate + H2O + CO2 (R01373, EC 4.2.1.51, 4.2.1.91). Catalysed by cyclohexadienyl dehydratase: Plav_0286; prephenate dehydratase: Plav_0252; chorismate mutase / prephenate dehydratase: Plav_1582.
* Phenylpyruvate <=> L-Phenylalanine. L-Phenylalanine + 2-Oxoglutarate <=> Phenylpyruvate + L-Glutamate (R00694, EC 2.6.1.1, 2.6.1.9). Catalysed by aspartate aminotransferase: Plav_2300; histidinol-phosphate aminotransferase: Plav_1583.
* L-Arogenate <=> L-Phenylalanine. L-Arogenate <=> L-Phenylalanine + H2O + CO2 (R00691, EC 4.2.1.51, 4.2.1.91). Catalysed by cyclohexadienyl dehydratase: Plav_0286; prephenate dehydratase: Plav_0252; chorismate mutase / prephenate dehydratase: Plav_1582.
* L-Glutamate + L-Cysteine => gamma-L-Glutamyl-L-cysteine. ATP + L-Glutamate + L-Cysteine <=> ADP + Orthophosphate + gamma-L-Glutamyl-L-cysteine (R00894, EC 6.3.2.2). Catalysed by glutamate---cysteine ligase: Plav_0658.
* L-Histidine => Hercynine. L-Histidine + 3 S-Adenosyl-L-methionine + H+ <=> Hercynine + 3 S-Adenosyl-L-homocysteine (R01169, EC 2.1.1.44). Catalysed by L-histidine Nalpha-methyltransferase: Plav_2197.
* trans,trans-Farnesyl diphosphate <=> di-trans,poly-cis-Undecaprenyl diphosphate. trans,trans-Farnesyl diphosphate + 8 Isopentenyl diphosphate <=> di-trans,poly-cis-Undecaprenyl diphosphate + 8 Diphosphate (R06447, EC 2.5.1.31). Catalysed by undecaprenyl diphosphate synthase: Plav_3192.
* trans,trans-Farnesyl diphosphate <=> all-trans-Octaprenyl diphosphate. trans,trans-Farnesyl diphosphate + 5 Isopentenyl diphosphate <=> all-trans-Octaprenyl diphosphate + 5 Diphosphate (R09248, EC 2.5.1.90). Catalysed by octaprenyl-diphosphate synthase: Plav_0722.
* Acyl-carrier protein + Malonyl-CoA <=> Malonyl-[acyl-carrier protein]. Malonyl-CoA + Acyl-carrier protein <=> CoA + Malonyl-[acyl-carrier protein] (R01626, EC 2.3.1.39). Catalysed by [acyl-carrier-protein] S-malonyltransferase: Plav_3360.
* Acetyl-CoA <=> Malonyl-CoA. ATP + Acetyl-CoA + HCO3- <=> ADP + Orthophosphate + Malonyl-CoA (R00742, EC 6.4.1.2). Catalysed by acetyl-CoA carboxylase, biotin carboxylase subunit: Plav_3292; acetyl-CoA carboxylase carboxyl transferase subunit alpha: Plav_1724; acetyl-CoA carboxylase carboxyl transferase subunit beta: Plav_0141; acetyl-CoA carboxylase biotin carboxyl carrier protein: Plav_2982, Plav_3291.
* Acetaldehyde <=> Acetate. Acetaldehyde + NAD+ + H2O <=> Acetate + NADH + H+ (R00710, EC 1.2.1.3). Catalysed by aldehyde dehydrogenase (NAD+): Plav_0166, Plav_1859.
* Acetate <=> Acetyl-CoA. ATP + Acetate + CoA <=> AMP + Diphosphate + Acetyl-CoA (R00235, EC 6.2.1.1). Catalysed by acetyl-CoA synthetase: Plav_1331.
* Propanoyl-CoA + Acetyl-CoA <=> 2-Methylacetoacetyl-CoA. Propanoyl-CoA + Acetyl-CoA <=> CoA + 2-Methylacetoacetyl-CoA (R00927, EC 2.3.1.16). Catalysed by acetyl-CoA acyltransferase: Plav_0494, Plav_1545.
* Malonyl-CoA <=> Dodecanoyl-[acyl-carrier protein]. Malonyl-CoA + Acetyl-CoA <=> Dodecanoyl-[acyl-carrier protein] (R11671). Catalysed by 3-oxoacyl-[acyl-carrier protein] reductase: Plav_0130, Plav_0158, Plav_0371, Plav_0483, Plav_0559, Plav_1501, Plav_1519, Plav_3359; enoyl-[acyl-carrier protein] reductase I: Plav_0786, Plav_3634; [acyl-carrier-protein] S-malonyltransferase: Plav_3360.
* L-Aspartate <=> Oxaloacetate. L-Aspartate + 2-Oxoglutarate <=> Oxaloacetate + L-Glutamate (R00355, EC 2.6.1.1). Catalysed by aspartate aminotransferase: Plav_2300.
* Oxaloacetate <=> Phosphoenolpyruvate. ATP + Oxaloacetate <=> ADP + Phosphoenolpyruvate + CO2 (R00341, EC 4.1.1.49). Catalysed by phosphoenolpyruvate carboxykinase (ATP): Plav_0109.
* Pyruvate <=> Phosphoenolpyruvate. ATP + Pyruvate <=> ADP + Phosphoenolpyruvate (R00200, EC 2.7.1.40). Catalysed by pyruvate kinase: Plav_2030.
* Pyruvate <=> Acetyl-CoA. Pyruvate + CoA + NAD+ <=> Acetyl-CoA + CO2 + NADH + H+ (R00209, EC 1.2.1.104). Catalysed by pyruvate dehydrogenase E1 component subunit alpha: Plav_3141; pyruvate dehydrogenase E1 component subunit beta: Plav_3140; dihydrolipoyl dehydrogenase: Plav_1456, Plav_3138; pyruvate dehydrogenase E2 component (dihydrolipoyllysine-residue acetyltransferase): Plav_3139.
* 4-Coumarate <=> 4-Hydroxystyrene. 4-Coumarate <=> 4-Hydroxystyrene + CO2 (R02952, EC 4.1.1.102). Catalysed by flavin prenyltransferase: Plav_2081.
* Sinapyl alcohol <=> Syringyl lignin (R03919, EC 1.11.1.21). Catalysed by catalase-peroxidase: Plav_1508.
* Dopamine <=> 3,4-Dihydroxyphenylacetaldehyde. Dopamine + H2O + Oxygen <=> 3,4-Dihydroxyphenylacetaldehyde + Ammonia + Hydrogen peroxide (R04300, EC 1.4.3.4). Catalysed by monoamine oxidase: Plav_2453.
* (S)-4-Hydroxymandelate <=> 4-Hydroxyphenylglyoxylate. (S)-4-Hydroxymandelate + Oxygen <=> 4-Hydroxyphenylglyoxylate + Hydrogen peroxide (R06633, EC 1.1.3.46). Catalysed by 4-hydroxymandelate oxidase: Plav_0378.
* L-Tyrosine <=> 3-(4-Hydroxyphenyl)pyruvate. L-Tyrosine + 2-Oxoglutarate <=> 3-(4-Hydroxyphenyl)pyruvate + L-Glutamate (R00734, EC 2.6.1.1, 2.6.1.9). Catalysed by aspartate aminotransferase: Plav_2300; histidinol-phosphate aminotransferase: Plav_1583.
* Coniferyl alcohol <=> Guaiacyl lignin (R02596, EC 1.11.1.21). Catalysed by catalase-peroxidase: Plav_1508.
* 4-Coumaryl alcohol <=> p-Hydroxyphenyl lignin (R04007, EC 1.11.1.21). Catalysed by catalase-peroxidase: Plav_1508.
* Dimethylallyl diphosphate <=> tRNA containing 6-isopentenyladenosine. Dimethylallyl diphosphate + tRNA adenine <=> Diphosphate + tRNA containing 6-isopentenyladenosine (R01122, EC 2.5.1.75). Catalysed by tRNA dimethylallyltransferase: Plav_2463.
* Dimethylallyl diphosphate <=> 1-Hydroxy-2-methyl-2-butenyl 4-diphosphate. Dimethylallyl diphosphate + 2 Oxidized ferredoxin + H2O <=> 1-Hydroxy-2-methyl-2-butenyl 4-diphosphate + 2 Reduced ferredoxin + 2 H+ (R08210, EC 1.17.7.4). Catalysed by 4-hydroxy-3-methylbut-2-en-1-yl diphosphate reductase: Plav_0686.
* Menaquinone <=> Menaquinol. Menaquinone + H+ + NADH <=> Menaquinol + NAD+ (R02964, EC 1.6.5.2). Catalysed by NAD(P)H dehydrogenase (quinone): Plav_2222.
* Isochorismate <=> Salicylate. Isochorismate <=> Salicylate + Pyruvate (R06602, EC 4.2.99.21). Catalysed by isochorismate pyruvate lyase: Plav_2521.
* Phylloquinol <=> Phylloquinone. Phylloquinone + NADH + H+ <=> Phylloquinol + NAD+ (R03816, EC 1.6.5.2). Catalysed by NAD(P)H dehydrogenase (quinone): Plav_2222.
* 2-Oxoglutarate <=> Succinyl-CoA. 2-Oxoglutarate + CoA + NAD+ <=> Succinyl-CoA + CO2 + NADH + H+ (R08549, EC 1.2.1.105). Catalysed by 2-oxoglutarate dehydrogenase E1 component: Plav_1454; dihydrolipoyl dehydrogenase: Plav_1456, Plav_3138; 2-oxoglutarate dehydrogenase E2 component (dihydrolipoamide succinyltransferase): Plav_1455.
* L-Glutamate <=> 2-Oxoglutarate. 2 L-Glutamate + NADP+ <=> L-Glutamine + 2-Oxoglutarate + NADPH + H+ (R00114, EC 1.4.1.13). Catalysed by glutamate synthase (NADPH) large chain: Plav_1964; glutamate synthase (NADPH) small chain: Plav_1963.
* L-Glutamate <=> L-Glutamyl 5-phosphate. ATP + L-Glutamate <=> ADP + L-Glutamyl 5-phosphate (R00239, EC 2.7.2.11). Catalysed by glutamate 5-kinase: Plav_1479.
* L-Glutamate <=> N-Acetyl-L-glutamate. Acetyl-CoA + L-Glutamate <=> CoA + N-Acetyl-L-glutamate (R00259, EC 2.3.1.1). Catalysed by glutamate N-acetyltransferase / amino-acid N-acetyltransferase: Plav_1732.
* N-Acetyl-L-glutamate <=> N-Acetyl-L-glutamate 5-phosphate. ATP + N-Acetyl-L-glutamate <=> ADP + N-Acetyl-L-glutamate 5-phosphate (R02649, EC 2.7.2.8). Catalysed by acetylglutamate kinase: Plav_0297.
* Uroporphyrinogen I <=> Coproporphyrinogen I. Uroporphyrinogen I <=> Coproporphyrinogen I + 4 CO2 (R04972, EC 4.1.1.37). Catalysed by uroporphyrinogen decarboxylase: Plav_1257.
* Heme <=> Heme O. Heme + H2O + trans,trans-Farnesyl diphosphate <=> Heme O + Diphosphate (R07411, EC 2.5.1.141). Catalysed by heme o synthase: Plav_0671.
* Heme O <=> Heme A. Heme O + H2O + 2 Acceptor <=> Heme A + 2 Reduced acceptor (R07412, EC 1.17.99.9). Catalysed by heme a synthase: Plav_2927.
* Heme <=> Biliverdin-IX-delta. Heme + 3 Reduced acceptor + 3 Oxygen <=> Biliverdin-IX-delta + CO + Fe2+ + 3 Acceptor + 3 H2O (R11816, EC 1.14.99.58). Catalysed by heme oxygenase (biliverdin-IX-beta and delta-forming): Plav_3592.
* 3-Phospho-D-glycerate <=> 3-Phospho-D-glyceroyl phosphate. ATP + 3-Phospho-D-glycerate <=> ADP + 3-Phospho-D-glyceroyl phosphate (R01512, EC 2.7.2.3). Catalysed by phosphoglycerate kinase: Plav_2106.
* 3-Phospho-D-glycerate <=> 3-Phosphonooxypyruvate. 3-Phospho-D-glycerate + NAD+ <=> 3-Phosphonooxypyruvate + NADH + H+ (R01513, EC 1.1.1.95). Catalysed by D-3-phosphoglycerate dehydrogenase / 2-oxoglutarate reductase: Plav_2138.
* L-Serine <=> Pyruvate. L-Serine <=> Pyruvate + Ammonia (R00220, EC 4.3.1.19). Catalysed by threonine dehydratase: Plav_2488.
* L-Serine <=> O-Phospho-L-serine. O-Phospho-L-serine + H2O <=> L-Serine + Orthophosphate (R00582, EC 3.1.3.3). Catalysed by phosphoserine phosphatase: Plav_2462.
* O-Phospho-L-serine <=> 3-Phosphonooxypyruvate. O-Phospho-L-serine + 2-Oxoglutarate <=> 3-Phosphonooxypyruvate + L-Glutamate (R04173, EC 2.6.1.52). Catalysed by phosphoserine aminotransferase: Plav_2137.
* L-Cystathionine <=> L-Homocysteine. L-Cystathionine + H2O <=> L-Homocysteine + Ammonia + Pyruvate (R01286, EC 4.4.1.13). Catalysed by cysteine-S-conjugate beta-lyase: Plav_2983.
* L-Homocysteine <=> L-Methionine. 5-Methyltetrahydrofolate + L-Homocysteine <=> Tetrahydrofolate + L-Methionine (R00946, EC 2.1.1.13). Catalysed by 5-methyltetrahydrofolate--homocysteine methyltransferase: Plav_2403.
* 2-(2'-Methylthio)ethylmalic acid <=> 3-(2'-Methylthio)ethylmalic acid (R08620, EC 4.2.1.170). Catalysed by 3-isopropylmalate/(R)-2-methylmalate dehydratase large subunit: Plav_1423.
* 2-Oxo-5-methylthiopentanoic acid <=> Homomethionine. 2-Oxo-5-methylthiopentanoic acid + L-Amino acid <=> Homomethionine + 2-Oxo acid (R08622, EC 2.6.1.-). Catalysed by branched-chain amino acid aminotransferase: Plav_1562, Plav_2271.
* L-Homocysteine <=> L-Methionine. 5-Methyltetrahydropteroyltri-L-glutamate + L-Homocysteine <=> Tetrahydropteroyltri-L-glutamate + L-Methionine (R04405, EC 2.1.1.14). Catalysed by 5-methyltetrahydropteroyltriglutamate--homocysteine methyltransferase: Plav_0606.
* D-Glycerate <=> 2-Phospho-D-glycerate. D-Glycerate + ATP <=> 2-Phospho-D-glycerate + ADP (R08572, EC 2.7.1.165). Catalysed by glycerate 2-kinase: Plav_2031.
* 2-Phospho-D-glycerate <=> Phosphoenolpyruvate. 2-Phospho-D-glycerate <=> Phosphoenolpyruvate + H2O (R00658, EC 4.2.1.11). Catalysed by enolase 1/2/3: Plav_3143.
* 2-Phospho-D-glycerate <=> 3-Phospho-D-glycerate (R01518, EC 5.4.2.11, 5.4.2.12). Catalysed by 2,3-bisphosphoglycerate-dependent phosphoglycerate mutase: Plav_3570; 2,3-bisphosphoglycerate-independent phosphoglycerate mutase: Plav_1474.
* Ammonia <=> Carbamoyl phosphate. ATP + Ammonia + HCO3- <=> ADP + Carbamoyl phosphate + H2O (R00150, EC 2.7.2.2). Catalysed by carbamate kinase: Plav_1145.
* Ammonia <=> L-Glutamine. L-Glutamine + H2O <=> L-Glutamate + Ammonia (R00256, EC 3.5.1.2, 6.3.5.5). Catalysed by carbamoyl-phosphate synthase large subunit: Plav_2313; carbamoyl-phosphate synthase small subunit: Plav_2314; phosphoribosylformylglycinamidine synthase subunit PurQ / glutaminase: Plav_2587.
* L-Proline <=> (S)-1-Pyrroline-5-carboxylate. L-Proline + NAD+ <=> (S)-1-Pyrroline-5-carboxylate + NADH + H+ (R01248, EC 1.5.1.2). Catalysed by pyrroline-5-carboxylate reductase: Plav_2265.
* L-Proline <=> (S)-1-Pyrroline-5-carboxylate. L-Proline + NADP+ <=> (S)-1-Pyrroline-5-carboxylate + NADPH + H+ (R01251, EC 1.5.1.2). Catalysed by pyrroline-5-carboxylate reductase: Plav_2265.
* ATP + Glycerol <=> ADP + sn-Glycerol 3-phosphate (R00847, EC 2.7.1.30). Catalysed by glycerol kinase: Plav_2704.
* Links D-Glyceraldehyde and D-Glycerate. D-Glyceraldehyde + NAD+ + H2O <=> D-Glycerate + NADH + H+ (R01752, EC 1.2.1.3). Catalysed by aldehyde dehydrogenase (NAD+): Plav_0166, Plav_1859.
* CDP-diacylglycerol <=> Phosphatidylserine. CDP-diacylglycerol + L-Serine <=> CMP + Phosphatidylserine (R01800, EC 2.7.8.8). Catalysed by CDP-diacylglycerol---serine O-phosphatidyltransferase: Plav_1115.
* Phosphatidylserine <=> Phosphatidylethanolamine. Phosphatidylserine <=> Phosphatidylethanolamine + CO2 (R02055, EC 4.1.1.65). Catalysed by phosphatidylserine decarboxylase: Plav_1114.
* Phosphatidylethanolamine <=> Phosphatidate. Phosphatidylethanolamine + H2O <=> Ethanolamine + Phosphatidate (R02051, EC 3.1.4.4). Catalysed by phospholipase D1/2: Plav_1139.
* Phosphatidate <=> CDP-diacylglycerol. CTP + Phosphatidate <=> Diphosphate + CDP-diacylglycerol (R01799, EC 2.7.7.41). Catalysed by phosphatidate cytidylyltransferase: Plav_3191.
* CDP-diacylglycerol <=> Phosphatidylcholine. CDP-diacylglycerol + Choline <=> CMP + Phosphatidylcholine (R05794, EC 2.7.8.24). Catalysed by phosphatidylcholine synthase: Plav_1484.
* Phosphatidylcholine <=> Phosphatidate. Phosphatidylcholine + H2O <=> Phosphatidate + Choline (R01310, EC 3.1.4.4). Catalysed by phospholipase D1/2: Plav_1139.
* Phosphatidate <=> 1-Acyl-sn-glycerol 3-phosphate. Phosphatidate + CoA <=> 1-Acyl-sn-glycerol 3-phosphate + Acyl-CoA (R02241, EC 2.3.1.51). Catalysed by 1-acyl-sn-glycerol-3-phosphate acyltransferase: Plav_1592.
* Phosphatidylethanolamine <=> Phosphatidyl-N-methylethanolamine. S-Adenosyl-L-methionine + Phosphatidylethanolamine <=> S-Adenosyl-L-homocysteine + Phosphatidyl-N-methylethanolamine (R02056, EC 2.1.1.17). Catalysed by phosphatidylethanolamine/phosphatidyl-N-methylethanolamine N-methyltransferase: Plav_2189.
* Phosphatidyl-N-methylethanolamine <=> Phosphatidyl-N-dimethylethanolamine. S-Adenosyl-L-methionine + Phosphatidyl-N-methylethanolamine <=> S-Adenosyl-L-homocysteine + Phosphatidyl-N-dimethylethanolamine (R03424, EC 2.1.1.71). Catalysed by phosphatidylethanolamine/phosphatidyl-N-methylethanolamine N-methyltransferase: Plav_2189.
* Phosphatidyl-N-dimethylethanolamine <=> Phosphatidylcholine. S-Adenosyl-L-methionine + Phosphatidyl-N-dimethylethanolamine <=> S-Adenosyl-L-homocysteine + Phosphatidylcholine (R01320, EC 2.1.1.71). Catalysed by phosphatidylethanolamine/phosphatidyl-N-methylethanolamine N-methyltransferase: Plav_2189.
* ADP <=> ATP. ATP + NDP <=> ADP + Nucleoside triphosphate (R00331, EC 2.7.4.6). Catalysed by nucleoside-diphosphate kinase: Plav_3333.
